De Novo Triacylglycerol Biosynthesis TG(a-25:0/15:0/18:0) (SMP0038858, PW039762)

Organism: Homo sapiens
Category: Metabolic

Description:
A triglyceride (TG, triacylglycerol, TAG, or triacylglyceride) is an ester derived from glycerol and three fatty acids. Triglycerides are the main constituents of body fat in humans and other animals, as well as vegetable fat. They are also present in the blood to enable the bidirectional transference of adipose fat and blood glucose from the liver, and are a major component of human skin oils. (Wikipedia) De novo biosynthesis of triglycerides is also known as the phosphatidic acid pathway, and it is mainly associated with the liver and adipose tissue. All membrane-localized enzymes are coloured dark green in the image. First, dihydroxyacetone phosphate (or glycerone phosphate) from glycolysis is used by the cytosolic enzyme glycerol-3-phosphate dehydrogenase [NAD(+)] to synthesize sn-glycerol 3-phosphate. Second, the mitochondrial outer membrane enzyme glycerol-3-phosphate acyltransferase esterifies an acyl-group to the sn-1 position of sn-glycerol 3-phosphate to form 1-acyl-sn-glycerol 3-phosphate (lysophosphatidic acid or LPA). The next three steps are localized to the endoplasmic reticulum membrane. The enzyme 1-acyl-sn-glycerol-3-phosphate acyltransferase converts LPA into phosphatidic acid (1,2-diacyl-sn-glycerol 3-phosphate) by esterifying an acyl-group to the sn-2 position of the glycerol backbone. Next, magnesium-dependent phosphatidate phosphatase catalyzes the conversion of phosphatidic acid into diacylglycerol. Last, the enzyme diacylglycerol O-acyltransferase synthesizes triacylglycerol from diacylglycerol and a fatty acyl-CoA.

Proteins:
Glycerol-3-phosphate acyltransferase 1, mitochondrial (GPAM, Q9HCL2); Glycerol-3-phosphate dehydrogenase [NAD(+)], cytoplasmic (GPD1, P21695); 1-acyl-sn-glycerol-3-phosphate acyltransferase alpha (AGPAT1, Q99943); Diacylglycerol O-acyltransferase 1 (DGAT1, O75907); Phosphatidate phosphatase LPIN1 (LPIN1, Q14693)

Metabolites:
Anteisopentacosanoyl-CoA; Coenzyme A; DG(a-25:0/15:0/0:0); Dihydroxyacetone phosphate; Glycerol 3-phosphate; Hydrogen Ion; LPA(a-25:0/0:0); NAD; NADH; PA(a-25:0/15:0); Pentadecanoyl-CoA; Phosphate; Stearoyl-CoA; TG(a-25:0/15:0/18:0); Water

Reactions:
1. NADH + Dihydroxyacetone phosphate + Hydrogen Ion => NAD + Glycerol 3-phosphate; catalysed by Glycerol-3-phosphate dehydrogenase [NAD(+)], cytoplasmic (GPD1)
2. Anteisopentacosanoyl-CoA + Glycerol 3-phosphate => Coenzyme A + LPA(a-25:0/0:0); catalysed by Glycerol-3-phosphate acyltransferase 1, mitochondrial (GPAM)
3. LPA(a-25:0/0:0) + Pentadecanoyl-CoA => Coenzyme A + PA(a-25:0/15:0); catalysed by 1-acyl-sn-glycerol-3-phosphate acyltransferase alpha (AGPAT1)
4. PA(a-25:0/15:0) + Water => DG(a-25:0/15:0/0:0) + Phosphate; catalysed by Phosphatidate phosphatase LPIN1 (LPIN1)
5. DG(a-25:0/15:0/0:0) + Stearoyl-CoA => Coenzyme A + TG(a-25:0/15:0/18:0); catalysed by Diacylglycerol O-acyltransferase 1 (DGAT1)

Linked pathways:
Glycolysis via Dihydroxyacetone phosphate

References:
PMID 18238778, PMID 21873652, PMID 16214399, PMID 8944226, PMID 24549054, PMID 7772607, PMID 14702039, PMID 17974005